2-carboxy-1,4-naphthoquinol biosynthesis in an organism or community that the file does not name
Subsystem of output (mishakula-group/BioEMMA_article), a genome-scale metabolic model of an organism or community that the file does not name. It holds 8 reactions and 7 genes.

reaction | equation | compartment | EC | gene rule | PMID
Chorismate hydroxymutase | Chorismate <=> Isochorismate | cytosol | 5.4.4.2 | GJPNBCKF_03140 | -
2-succinyl-5-enolpyruvyl-6-hydroxy-3-cyclohexene-1-carboxylate synthase | H+ + 2-Oxoglutarate + Isochorismate => CO2 + 2-Succinyl-5-enolpyruvyl-6-hydroxy-3-cyclohexene-1-carboxylate | cytosol | 2.2.1.9 | GJPNBCKF_00989 | -
2-succinyl-6-hydroxy-2,4-cyclohexadiene-1-carboxylate synthase | 2-Succinyl-5-enolpyruvyl-6-hydroxy-3-cyclohexene-1-carboxylate => Pyruvate + SHCHC | cytosol | 4.2.99.20 | GJPNBCKF_00988 | -
(1R,6R)-6-hydroxy-2-succinylcyclohexa-2,4-diene-1-carboxylate hydrolyase (2-succinylbenzoate-forming) | SHCHC => H2O + Succinylbenzoate | cytosol | 4.2.1.113 | GJPNBCKF_00986 | -
O-Succinylbenzoate:CoA ligase (AMP-forming) | ATP + CoA + Succinylbenzoate => PPi + H+ + AMP + Succinylbenzoyl-CoA | cytosol | 6.2.1.26 | GJPNBCKF_00985 | -
O-Succinylbenzoyl-CoA 1,4-dihydroxy-2-naphthoate-lyase | Succinylbenzoyl-CoA => CoA + 1-4-Dihydroxy-2-naphthoate | cytosol | 4.1.3.36 | GJPNBCKF_00987 | -
4-(2-carboxyphenyl)-4-oxobutanoyl-CoA dehydratase (cyclizing) | H+ + Succinylbenzoyl-CoA => H2O + 1,4-Dihydroxy-2-naphthoyl-CoA | cytosol | 4.1.3.36 | GJPNBCKF_00987 | -
1,4-dihydroxy-2-naphthoyl-CoA hydrolase | H2O + 1,4-Dihydroxy-2-naphthoyl-CoA => H+ + CoA + 1-4-Dihydroxy-2-naphthoate | cytosol | 3.1.2.28 | GJPNBCKF_00303 | -

Genes: GJPNBCKF_03140, GJPNBCKF_00985, GJPNBCKF_00986, GJPNBCKF_00987, GJPNBCKF_00303, GJPNBCKF_00989, GJPNBCKF_00988